GlycolysisGluconeogenesis in Saccharomyces cerevisiae S288C
Subsystem of iMM904_NADcorrected_1127_FTHFLm_YPEtoh (tlawrence3/Tasmanian-Devil), a genome-scale metabolic model of Saccharomyces cerevisiae S288C. It holds 19 reactions and 29 genes.

reaction | equation | compartment | EC | gene rule | PMID
ENO: enolase | D Glycerate 2 phosphate <=> H2O + Phosphoenolpyruvate | cytoplasm | 4.2.1.11 | ERR2 [YPL281C] or ENO1 [YGR254W] or ENO2 [YHR174W] or ERR1 [YOR393W] or ERR3 [YMR323W] | -
PYK: pyruvate kinase | ADP + H + Phosphoenolpyruvate => ATP + Pyruvate | cytoplasm | 2.7.1.40 | CDC19 [YAL038W] or PYK2 [YOR347C] | -
GLUK: Glucokinase | ATP + D_Glucose => ADP + beta D glucose 6 phosphate + H | cytoplasm | 2.7.1.2 | GLK1 [YCL040W] | -
G6PI: Glucose 6 phosphate isomerase | D Glucose 6 phosphate <=> beta D glucose 6 phosphate | cytoplasm | 5.1.3.15, 5.3.1.9 | PGI1 [YBR196C] | -
G6PI3: Glucose 6 phosphate isomerase | beta D glucose 6 phosphate <=> D Fructose 6 phosphate | cytoplasm | 5.3.1.9 | PGI1 [YBR196C] | -
PFK: phosphofructokinase | ATP + D Fructose 6 phosphate => ADP + D Fructose 1 6 bisphosphate + H | cytoplasm | 2.7.1.11 | PFK1 [YGR240C] and PFK2 [YMR205C] | -
FBA: fructose bisphosphate aldolase | D Fructose 1 6 bisphosphate <=> Dihydroxyacetone_phosphate + Glyceraldehyde 3 phosphate | cytoplasm | 4.1.2.13 | FBA1 [YKL060C] | -
FBA3: Sedoheptulose 1 7 bisphosphate D glyceraldehyde 3 phosphate lyase | Sedoheptulose 1 7 bisphosphate <=> Dihydroxyacetone_phosphate + D Erythrose 4 phosphate | cytoplasm | 4.1.2, 4.1.2.13 | FBA1 [YKL060C] | -
TPI: triose phosphate isomerase | Dihydroxyacetone_phosphate <=> Glyceraldehyde 3 phosphate | cytoplasm | 5.3.1.1 | TPI1 [YDR050C] | -
GAPD: glyceraldehyde 3 phosphate dehydrogenase | Glyceraldehyde 3 phosphate + Nicotinamide adenine dinucleotide + Phosphate <=> 3 Phospho D glyceroyl phosphate + H + Nicotinamide adenine dinucleotide reduced | cytoplasm | 1.2.1.12, 1.2.1.59 | TDH1 [YJL052W] or TDH2 [YJR009C] or TDH3 [YGR192C] | -
PGK: phosphoglycerate kinase | 3 Phospho D glycerate + ATP <=> 3 Phospho D glyceroyl phosphate + ADP | cytoplasm | 2.7.2.3 | PGK1 [YCR012W] | -
PGI: glucose 6 phosphate isomerase | D Glucose 6 phosphate <=> D Fructose 6 phosphate | cytoplasm | 5.3.1.9 | PGI1 [YBR196C] | -
HEX1: hexokinase D glucoseATP | ATP + D_Glucose => ADP + D Glucose 6 phosphate + H | cytoplasm | 2.7.1.1, 2.7.1.2 | HXK1 [YFR053C] or HXK2 [YGL253W] or GLK1 [YCL040W] | -
HEX4: hexokinase D mannoseATP | ATP + D_Mannose => ADP + H + D Mannose 6 phosphate | cytoplasm | 2.7.1.1, 2.7.1.7 | HXK1 [YFR053C] or HXK2 [YGL253W] | -
HEX7: hexokinase D fructoseATP | ATP + D_Fructose => ADP + D Fructose 6 phosphate + H | cytoplasm | 2.7.1.1, 2.7.1.4 | HXK1 [YFR053C] or HXK2 [YGL253W] | -
PDHcm: pyruvate dehydrogenase dihydrolipoamide dehydrogenase | Dihydrolipoamide + Nicotinamide adenine dinucleotide => H + Lipoamide + Nicotinamide adenine dinucleotide reduced | mitochondrion | - | KGD1 [YIL125W] and KGD2 [YDR148C] and LPD1 [YFL018C] | -
PDHm: pyruvate dehydrogenase | Coenzyme_A + Nicotinamide adenine dinucleotide + Pyruvate => Acetyl_CoA + CO2 + Nicotinamide adenine dinucleotide reduced | mitochondrion | 1.2.1, 1.2.1.51, 1.2.4.1 | (PDB1 [YBR221C] and PDA1 [YER178W]) and LAT1 [YNL071W] and LPD1 [YFL018C] and PDX1 [YGR193C] | -
PFK_3: phosphofructokinase s7p | ATP + Sedoheptulose 7 phosphate => ADP + H + Sedoheptulose 1 7 bisphosphate | cytoplasm | 2.7.1, 2.7.1.11 | PFK1 [YGR240C] and PFK2 [YMR205C] | -
PGM: phosphoglycerate mutase | D Glycerate 2 phosphate <=> 3 Phospho D glycerate | cytoplasm | 5.4.2.1, 5.4.2.11, 5.4.2.12 | GPM1 [YKL152C] or GPM2 [YDL021W] or GPM3 [YOL056W] | -

Genes: ERR2, ENO1, ENO2, ERR1, ERR3, FBA1, PGI1, TDH1, TDH2, TDH3, GLK1, HXK1, HXK2, KGD1, KGD2, LPD1, PDB1, PDA1, LAT1, PDX1, PFK1, PFK2, PGK1, GPM1, GPM2, GPM3, CDC19, PYK2, TPI1